ethanol degradation II in an organism or community that the file does not name
Subsystem of bin_002 (David-Lee86/min-com-choc), a genome-scale metabolic model of an organism or community that the file does not name. It holds 3 reactions and 10 genes.

reaction | equation | compartment | EC | gene rule | PMID
ALCOHOL-DEHYDROG-RXN: Ethanol:NAD+ oxidoreductase | ethanol + NAD+ ⇌ acetaldehyde + NADH + H+ | cytosol | - | (bin_002_contig21_113800_114744_+) or (bin_002_contig20_67653_70169_+) or (bin_002_contig13_400613_401617_+) or (bin_002_contig13_305542_306531_+) or (bin_002_contig15_110773_111801_-) or (bin_002_contig18_127464_128507_-) or (bin_002_contig18_252898_253929_+) or (bin_002_contig19_59064_59207_-) or (bin_002_contig13_188351_189718_+) or (bin_002_contig19_59228_60103_-) | -
RXN66-3: Acetaldehyde:NAD+ oxidoreductase | acetaldehyde + H2O + NAD+ → acetate + NADH + 2 H+ | cytosol | - | - | -
ACETATE--COA-LIGASE-RXN: Acetate:CoA ligase (AMP-forming) | CoA + acetate + ATP ⇌ acetyl-CoA + diphosphate + AMP | cytosol | - | - | -